Reactions with no subsystem in Streptococcus pneumoniae R6 (part 2 of 2)
Subsystem of KBase model GCF_000007045.1, a genome-scale metabolic model of Streptococcus pneumoniae R6. It holds 219 reactions and 161 genes.

reaction | equation | compartment | EC | gene rule | PMID
4-methyl-hexanoyl-ACP:malonyl-[acyl-carrier-protein] C-acyltransferase (decarboxylating) | Malonyl-acyl-carrierprotein- + 4-methyl-hexanoyl-ACP => CO2 + ACP + 6-methyl-3-oxo-octanoyl-ACP | cytosol | 2.3.1.0 | spr0377 and spr0382 | -
6-methyl-3-oxo-octanoyl-ACP:NADP+ oxidoreductase | NADPH + H+ + 6-methyl-3-oxo-octanoyl-ACP <=> NADP + 6-methyl-3-hydroxy-octanoyl-ACP | cytosol | 1.1.1.0 | spr0381 | -
6-methyl-3-hydroxy-octanoyl-ACP hydro-lyase | 6-methyl-3-hydroxy-octanoyl-ACP => H2O + 6-methyl-trans-oct-2-enoyl-ACP | cytosol | 4.2.1.0 | - | -
6-methyl-trans-oct-2-enoyl-ACP:NAD+ oxidoreductase (A-specific) | NADH + H+ + 6-methyl-trans-oct-2-enoyl-ACP => NAD + 6-methyl-octanoyl-ACP | cytosol | 1.3.1.0 | - | -
6-methyl-octanoyl-ACP:malonyl-[acyl-carrier-protein] C-acyltransferase (decarboxylating) | Malonyl-acyl-carrierprotein- + 6-methyl-octanoyl-ACP => CO2 + ACP + 8-methyl-3-oxo-decanoyl-ACP | cytosol | 2.3.1.0 | spr0377 and spr0382 | -
8-methyl-3-oxo-decanoyl-ACP:NADP+ oxidoreductase | NADPH + H+ + 8-methyl-3-oxo-decanoyl-ACP <=> NADP + 8-methyl-3-hydroxy-decanoyl-ACP | cytosol | 1.1.1.0 | spr0381 | -
8-methyl-3-hydroxy-decanoyl-ACP hydro-lyase | 8-methyl-3-hydroxy-decanoyl-ACP => H2O + 8-methyl-trans-dec-2-enoyl-ACP | cytosol | 4.2.1.0 | - | -
8-methyl-trans-dec-2-enoyl-ACP:NAD+ oxidoreductase (A-specific) | NADH + H+ + 8-methyl-trans-dec-2-enoyl-ACP => NAD + 8-methyl-decanoyl-ACP | cytosol | 1.3.1.0 | - | -
8-methyl-decanoyl-ACP:malonyl-[acyl-carrier-protein] C-acyltransferase (decarboxylating) | Malonyl-acyl-carrierprotein- + 8-methyl-decanoyl-ACP => CO2 + ACP + 10-methyl-3-oxo-dodecanoyl-ACP | cytosol | 2.3.1.0 | spr0377 and spr0382 | -
10-methyl-3-oxo-dodecanoyl-ACP:NADP+ oxidoreductase | NADPH + H+ + 10-methyl-3-oxo-dodecanoyl-ACP <=> NADP + 10-methyl-3-hydroxy-dodecanoyl-ACP | cytosol | 1.1.1.0 | spr0381 | -
10-methyl-3-hydroxy-dodecanoyl-ACP hydro-lyase | 10-methyl-3-hydroxy-dodecanoyl-ACP => H2O + 10-methyl-trans-dodec-2-enoyl-ACP | cytosol | 4.2.1.0 | - | -
10-methyl-trans-dodec-2-enoyl-ACP:NAD+ oxidoreductase (A-specific) | NADH + H+ + 10-methyl-trans-dodec-2-enoyl-ACP => NAD + 10-methyl-dodecanoyl-ACP | cytosol | 1.3.1.0 | - | -
10-methyl-dodecanoyl-ACP:malonyl-[acyl-carrier-protein] C-acyltransferase (decarboxylating) | Malonyl-acyl-carrierprotein- + 10-methyl-dodecanoyl-ACP => CO2 + ACP + 12-methyl-3-oxo-tetra-decanoyl-ACP | cytosol | 2.3.1.0 | spr0377 and spr0382 | -
12-methyl-3-oxo-tetra-decanoyl-ACP:NADP+ oxidoreductase | NADPH + H+ + 12-methyl-3-oxo-tetra-decanoyl-ACP <=> NADP + 12-methyl-3-hydroxy-tetra-decanoyl-ACP | cytosol | 1.1.1.0 | spr0381 | -
12-methyl-3-hydroxy-tetra-decanoyl-ACP hydro-lyase | 12-methyl-3-hydroxy-tetra-decanoyl-ACP => H2O + 12-methyl-trans-tetra-dec-2-enoyl-ACP | cytosol | 4.2.1.0 | - | -
12-methyl-trans-tetra-dec-2-enoyl-ACP:NAD+ oxidoreductase (A-specific) | NADH + H+ + 12-methyl-trans-tetra-dec-2-enoyl-ACP => NAD + 12-methyl-tetra-decanoyl-ACP | cytosol | 1.3.1.0 | - | -
12-methyl-tetra-decanoyl-ACP:malonyl-[acyl-carrier-protein] C-acyltransferase (decarboxylating) | Malonyl-acyl-carrierprotein- + 12-methyl-tetra-decanoyl-ACP => CO2 + ACP + 14-methyl-3-oxo-hexa-decanoyl-ACP | cytosol | 2.3.1.0 | spr0377 and spr0382 | -
14-methyl-3-oxo-hexa-decanoyl-ACP:NADP+ oxidoreductase | NADPH + H+ + 14-methyl-3-oxo-hexa-decanoyl-ACP <=> NADP + 14-methyl-3-hydroxy-hexa-decanoyl-ACP | cytosol | 1.1.1.0 | spr0381 | -
14-methyl-3-hydroxy-hexa-decanoyl-ACP hydro-lyase | 14-methyl-3-hydroxy-hexa-decanoyl-ACP => H2O + 14-methyl-trans-hexa-dec-2-enoyl-ACP | cytosol | 4.2.1.0 | - | -
14-methyl-trans-hexa-dec-2-enoyl-ACP:NAD+ oxidoreductase (A-specific) | NADH + H+ + 14-methyl-trans-hexa-dec-2-enoyl-ACP => NAD + 14-methyl-hexa-decanoyl-ACP | cytosol | 1.3.1.0 | - | -
DNA replication | => DNA replication | cytosol | - | spr0795 and spr0836 and spr1555 and spr1395 and spr1020 and spr0673 and spr1099 and spr1581 and spr1690 and spr0757 and spr0978 and spr0769 and spr0995 and spr0756 and spr1691 and spr1024 and spr0001 and spr1141 and spr1126 and spr0715 and spr0002 | -
aminopeptidase | H2O + gly-asp-L <=> Glycine + L-Aspartate | cytosol | 3.4.13.18 | spr0992 or spr0172 | -
Gly-Phe aminopeptidase | H2O + Gly-Phe <=> Glycine + L-Phenylalanine | cytosol | 3.4.11.2 | spr0992 or spr0172 | -
aminopeptidase | H2O + L-alanylglycine <=> Glycine + L-Alanine | cytosol | 3.4.13.18 | spr0992 or spr0172 | -
Gly-Try aminopeptidase | H2O + Gly-Tyr <=> Glycine + L-Tyrosine | cytosol | 3.4.11.2 | spr0992 or spr0172 | -
aminopeptidase | H2O + Gly-Gln <=> Glycine + L-Glutamine | cytosol | 3.4.13.18 | spr0992 or spr0172 | -
Gly-Cys aminopeptidase | H2O + Gly-Cys <=> Glycine + L-Cysteine | cytosol | 3.4.11.2 | spr0992 or spr0172 | -
methionyl aminopeptidase | H2O + gly-glu-L <=> L-Glutamate + Glycine | cytosol | - | spr0992 or spr0172 | -
10-Formyltetrahydrofolate:L-glutamate ligase (ADP-forming) | ATP + L-Glutamate + 10-Formyltetrahydrofolate => ADP + Phosphate + H+ + 10-Formyl-THF-L-glutamate | cytosol | 6.3.2.12, 6.3.2.17 | spr0178 and spr0267 | -
methionyl aminopeptidase | H2O + ala-L-glu-L <=> L-Glutamate + L-Alanine | cytosol | - | spr0992 or spr0172 | -
4-Hydroxy-L-glutamate:2-oxoglutarate aminotransferase | 2-Oxoglutarate + 4-Hydroxy-L-glutamate <=> L-Glutamate + 4-Hydroxy-2-oxoglutarate | cytosol | 2.6.1.23 | spr1399 | -
methionyl aminopeptidase | H2O + ala-L-Thr-L <=> L-Alanine + L-Threonine | cytosol | - | spr0992 or spr0172 | -
aminopeptidase | H2O + Ala-Gln <=> L-Alanine + L-Glutamine | cytosol | 3.4.13.18 | spr0992 or spr0172 | -
aminopeptidase | H2O + ala-L-asp-L <=> L-Alanine + L-Aspartate | cytosol | 3.4.13.18 | spr0992 or spr0172 | -
aminopeptidase | H2O + Ala-His <=> L-Alanine + L-Histidine | cytosol | 3.4.13.18 | spr0992 or spr0172 | -
methionyl aminopeptidase | H2O + H+ + met-L-ala-L <=> L-Alanine + L-Methionine | cytosol | - | spr0992 or spr0172 | -
aminopeptidase | H2O + Gly-Met <=> Glycine + L-Methionine | cytosol | 3.4.13.18 | spr0992 or spr0172 | -
Gly-Leu aminopeptidase | H2O + Gly-Leu <=> Glycine + L-Leucine | cytosol | 3.4.11.2 | spr0992 or spr0172 | -
methionyl aminopeptidase | H2O + gly-asn-L <=> Glycine + L-Asparagine | cytosol | - | spr0992 or spr0172 | -
myristoyl-lipoteichoic acid synthesis (n=24), unlinked, D-alanine substituted | 24 ATP + 24 D-Alanine + Myristoyllipoteichoic acid (n=24), linked, unsubstituted => 24 PPi + 24 AMP + 50 H+ + Myristoyllipoteichoic acid (n=24), linked, D-alanine substituted | cytosol | - | spr1979 | -
Methyltransferase | S-Adenosyl-homocysteine + H+ + 5-Methyltetrahydropteroyltri-L-glutamate <=> S-Adenosyl-L-methionine + Tetrahydropteroyltri-L-glutamate | cytosol | 2.1.1.- | spr0514 | -
4-methyl-pentanoyl-ACP:malonyl-[acyl-carrier-protein] C-acyltransferase (decarboxylating) | Malonyl-acyl-carrierprotein- + 4-methyl-pentanoyl-ACP => CO2 + ACP + 6-methyl-3-oxo-heptanoyl-ACP | cytosol | 2.3.1.0 | spr0377 and spr0382 | -
6-methyl-3-oxo-heptanoyl-ACP:NADP+ oxidoreductase | NADPH + H+ + 6-methyl-3-oxo-heptanoyl-ACP <=> NADP + 6-methyl-3-hydroxy-heptanoyl-ACP | cytosol | 1.1.1.0 | spr0381 | -
2-Acetolactate carboxy-lyase | H+ + ALCTT => CO2 + ACTN | cytosol | 4.1.1.5 | spr1249 | -
NAD kinase (dTTP) | NAD + TTP <=> NADP + H+ + dTDP | cytosol | 2.7.1.23 | spr1005 | -
methionyl aminopeptidase | H2O + gly-pro-L => Glycine + L-Proline | cytosol | - | spr0992 or spr0172 | -
FACOAL150(anteiso) | ATP + CoA + fa4 => PPi + AMP + fa4coa | cytosol | 6.2.1.3 | spr0966 | -
6-methyl-heptanoyl-ACP:malonyl-[acyl-carrier-protein] C-acyltransferase (decarboxylating) | Malonyl-acyl-carrierprotein- + 6-methyl-heptanoyl-ACP => CO2 + ACP + 8-methyl-3-oxo-nonanoyl-ACP | cytosol | 2.3.1.0 | spr0377 and spr0382 | -
8-methyl-3-oxo-nonanoyl-ACP:NADP+ oxidoreductase | NADPH + H+ + 8-methyl-3-oxo-nonanoyl-ACP <=> NADP + 8-methyl-3-hydroxy-nonanoyl-ACP | cytosol | 1.1.1.0 | spr0381 | -
NCAIR synthetase and NCAIR mutase | ATP + H2CO3 + AIR => ADP + Phosphate + H+ + 5'-Phosphoribosyl-4-carboxy-5-aminoimidazole | cytosol | - | spr0054 and spr0053 | -
isopentadecanoyl-lipoteichoic acid synthesis (n=24), unlinked, D-alanine substituted | 24 ATP + 24 D-Alanine + Isopentadecanoyllipoteichoic acid (n=24), linked, unsubstituted => 24 PPi + 24 AMP + 48 H+ + Isopentadecanoyllipoteichoic acid (n=24), linked, D-alanine substituted | cytosol | - | spr1979 | -
Acetyl-CoA:carbon-dioxide ligase (ADP-forming) | Acetyl-CoA + Carboxybiotin-carboxyl-carrier protein => Malonyl-CoA + Holo-[carboxylase] | cytosol | 6.4.1.2 | spr0387 and spr0386 | -
guanylate kinase (GMP:dATP) | H+ + dATP + GMP <=> GDP + dADP | cytosol | - | spr1583 | -
RNA transcription | => RNA transcription | cytosol | - | spr0478 and spr0215 and spr1127 and spr1107 and spr1776 and spr1106 and spr1777 and spr0979 and spr1853 and spr0687 and spr1413 | -
isotetradecanoyl-lipoteichoic acid synthesis (n=24), unlinked, D-alanine substituted | 24 ATP + 24 D-Alanine + Isotetradecanoyllipoteichoic acid (n=24), linked, unsubstituted => 24 PPi + 24 AMP + 48 H+ + Isotetradecanoyllipoteichoic acid (n=24), linked, D-alanine substituted | cytosol | - | spr1979 | -
aminopeptidase | H2O + Ala-Leu => L-Alanine + L-Leucine | cytosol | 3.4.13.18 | spr0992 or spr0172 | -
FACOAL170(anteiso) | ATP + CoA + fa12 => PPi + AMP + fa12coa | cytosol | 6.2.1.3 | spr0966 | -
Protein biosynthesis | => Protein biosynthesis | cytosol | - | spr0249 and spr0398 and spr0271 and spr1472 and spr1211 and spr0204 and spr0876 and spr0626 and spr0509 and spr0492 and spr0200 and spr1924 and spr0248 and spr0190 and spr1328 and spr0696 and spr1467 and spr1944 and spr1394 and spr2034 and spr0372 and spr1931 and spr0192 and spr1807 and spr1890 and spr0203 and spr0202 and spr1271 and spr0212 and spr1329 and spr1177 and spr1397 and spr1881 and spr0194 and spr0208 and spr0206 and spr1580 and spr0010 and spr0740 and spr2009 and spr0191 and spr0235 and spr0199 and spr1396 and spr1910 and spr0187 and spr0507 and spr1943 and spr0197 and spr0195 and spr1171 and spr0196 and spr0395 and spr0205 and spr1822 and spr0189 and spr0272 and spr1502 and spr1014 and spr0556 and spr0078 and spr0519 and spr0188 and spr0394 and spr0201 and spr1240 and spr0214 and spr1012 and spr0862 and spr0863 and spr0207 and spr2020 and spr0213 and spr1212 and spr0198 and spr0682 and spr0216 and spr0393 | -
12-methyl-tridecanoyl-ACP:malonyl-[acyl-carrier-protein] C-acyltransferase (decarboxylating) | Malonyl-acyl-carrierprotein- + 12-methyl-tridecanoyl-ACP => CO2 + ACP + 14-methyl-3-oxo-pentadecanoyl-ACP | cytosol | 2.3.1.0 | spr0377 and spr0382 | -
14-methyl-3-oxo-pentadecanoyl-ACP:NADP+ oxidoreductase | NADPH + H+ + 14-methyl-3-oxo-pentadecanoyl-ACP <=> NADP + 14-methyl-3-hydroxy-pentadecanoyl-ACP | cytosol | 1.1.1.0 | spr0381 | -
palmitoyl-lipoteichoic acid synthesis (n=24), unlinked, D-alanine substituted | 24 ATP + 24 D-Alanine + Palmitoyllipoteichoic acid (n=24), linked, unsubstituted => 24 PPi + 24 AMP + 48 H+ + Palmitoyllipoteichoic acid (n=24), linked, D-alanine substituted | cytosol | - | spr1979 | -
isohexadecanoyl-lipoteichoic acid synthesis (n=24), unlinked, D-alanine substituted | 24 ATP + 24 D-Alanine + Isohexadecanoyllipoteichoic acid (n=24), linked, unsubstituted => 24 PPi + 24 AMP + 48 H+ + Isohexadecanoyllipoteichoic acid (n=24), linked, D-alanine substituted | cytosol | - | spr1979 | -
NADH:hydrogen-peroxide oxidoreductase | NADH + H2O2 + H+ => 2 H2O + NAD | cytosol | 1.11.1.1 | spr1323 | -
ATP:D-fructose 6-phosphotransferase | ATP + D-Fructose <=> ADP + H+ + D-fructose-6-phosphate | cytosol | 2.7.1.1, 2.7.1.4 | spr1565 | -
D-mannose-6-phosphate aldose-ketose-isomerase | D-mannose-6-phosphate <=> D-fructose-6-phosphate | cytosol | 5.3.1.8 | spr0647 | -
D-glucose-6-phosphate aldose-ketose-isomerase | D-glucose-6-phosphate <=> D-fructose-6-phosphate | cytosol | 5.3.1.9 | spr1882 | -
2-Acetolactate methylmutase | ALCTT <=> 2-Oxo-3-hydroxyisovalerate | cytosol | 5.4.99.3 | spr0403 | -
3-Oxooctodecanoyl-ACP:malonyl-[acyl-carrier-protein] C-acyltransferase (decarboxylating) | hexadecanoyl-acp + Malonyl-acyl-carrierprotein- => CO2 + ACP + 3-Oxooctodecanoyl-ACP | cytosol | 2.3.1.0 | spr0377 and spr0382 | -
3-Hydroxyoctodecanoyl-ACP:NADP+ oxidoreductase | NADPH + H+ + 3-Oxooctodecanoyl-ACP <=> NADP + 3-Hydroxyoctodecanoyl-ACP | cytosol | 1.1.1.0 | spr0381 | -
rxn04132 | H2O + 5-Hydroxyisourate => CO2 + H+ + (R)-Allantoin | cytosol | - | - | -
anteisopentadecanoyl-lipoteichoic acid synthesis (n=24), unlinked, D-alanine substituted | 24 ATP + 24 D-Alanine + Anteisopentadecanoyllipoteichoic acid (n=24), linked, unsubstituted => 24 PPi + 24 AMP + 47 H+ + Anteisopentadecanoyllipoteichoic acid (n=24), linked, D-alanine substituted | cytosol | - | spr1979 | -
FACOAL140(ISO) | ATP + CoA + fa1 => PPi + AMP + fa1coa | cytosol | 6.2.1.3 | spr0966 | -
beta-glucosidase (methyl-alpha-D-glucoside) | H2O + alpha-Methyl-D-glucoside <=> D-Glucose + Methanol | cytosol | 3.2.1.21 | spr1833 and spr0244 | -
beta-glucosidase | H2O + beta-Methylglucoside <=> D-Glucose + Methanol | cytosol | 3.2.1.21 | spr1833 and spr0244 | -
glycerol-3-phosphate: acyl-coa acyltransferase (16:0) | H+ + Glycerol-3-phosphate + Palmitoyl-CoA => CoA + 1-hexadecanoyl-sn-glycerol 3-phosphate | cytosol | 2.3.1.15 | spr0755 and spr0037 | -
palmitoyl-1-acylglycerol-3-phosphate O-acyltransferase | Palmitoyl-CoA + 1-hexadecanoyl-sn-glycerol 3-phosphate => CoA + 1,2-dihexadecanoyl-sn-glycerol 3-phosphate | cytosol | 2.3.1.51 | spr1465 | -
FACOAL170(ISO) | ATP + CoA + fa11 => PPi + AMP + fa11coa | cytosol | 6.2.1.3 | spr0966 | -
FACOAL150(ISO) | ATP + CoA + fa3 => PPi + AMP + fa3coa | cytosol | 6.2.1.3 | spr0966 | -
Dihydrolipoamide:NAD+ oxidoreductase | NAD + Dihydrolipoamide <=> NADH + H+ + Lipoamide | cytosol | 1.8.1.4 | spr1048 or spr1442 | -
6-phospho-beta-D-glucosyl-(1->4)-D-glucose 6-phosphoglucohydrolase | H2O + cellobiose 6-phoshate => D-Glucose + D-glucose-6-phosphate | cytosol | 3.2.1.86 | spr0276 and spr0506 | -
1,4-alpha-glucan-branching enzyme | Phosphate + Glycogen <=> Glucose-1-phosphate + glycogen(n-1) | cytosol | - | spr1916 | -
rxn04133 | H2O + 5-Hydroxyisourate => CO2 + H+ + Allantoin | cytosol | - | - | -
8-methyl-nonanoyl-ACP:malonyl-[acyl-carrier-protein] C-acyltransferase (decarboxylating) | Malonyl-acyl-carrierprotein- + 8-methyl-nonanoyl-ACP => CO2 + ACP + 10-methyl-3-oxo-undecanoyl-ACP | cytosol | 2.3.1.0 | spr0377 and spr0382 | -
10-methyl-3-oxo-undecanoyl-ACP:NADP+ oxidoreductase | NADPH + H+ + 10-methyl-3-oxo-undecanoyl-ACP <=> NADP + 10-methyl-3-hydroxy-undecanoyl-ACP | cytosol | 1.1.1.0 | spr0381 | -
Cystathionine L-homocysteine-lyase (deaminating) | H2O + Cystathionine => NH3 + Pyruvate + Homocysteine | cytosol | 4.4.1.8 | spr0590 | -
2-Acetolactate pyruvate-lyase (carboxylating) | TPP + ALCTT <=> Pyruvate + 2-Hydroxyethyl-ThPP | cytosol | 2.2.1.6 | spr0402 and spr0401 | -
(S)-2-Aceto-2-hydroxybutanoate pyruvate-lyase (carboxylating) | 2-Oxobutyrate + 2-Hydroxyethyl-ThPP <=> TPP + 2-Aceto-2-hydroxybutanoate | cytosol | 2.2.1.6 | spr0402 and spr0401 | -
10-methyl-undecanoyl-ACP:malonyl-[acyl-carrier-protein] C-acyltransferase (decarboxylating) | Malonyl-acyl-carrierprotein- + 10-methyl-undecanoyl-ACP => CO2 + ACP + 12-methyl-3-oxo-tridecanoyl-ACP | cytosol | 2.3.1.0 | spr0377 and spr0382 | -
12-methyl-3-oxo-tridecanoyl-ACP:NADP+ oxidoreductase | NADPH + H+ + 12-methyl-3-oxo-tridecanoyl-ACP <=> NADP + 12-methyl-3-hydroxy-tridecanoyl-ACP | cytosol | 1.1.1.0 | spr0381 | -
CDP-glycerol:poly(glycerophosphate) glycerophosphotransferase | 45 CDPglycerol + N-Acetyl-beta-D-mannosaminyl-1,4-N-acetyl-D- glucosaminyldiphosphoundecaprenol => 45 CMP + 45 H+ + Prenol-45n teichoic acid | cytosol | 2.7.8.12 | - | -
D-alanine-poly(phosphoribitol) ligase | 45 ATP + 45 D-Alanine + Prenol-45n teichoic acid => 45 PPi + 45 AMP + 90 H+ + Prenol-45n teichoic acid-alanine substituted | cytosol | 6.1.1.13 | spr1981 and spr1980 and spr1982 and spr1979 | -
Poly(glycerol-phosphate) alpha-glucosyltransferase | 45 UDP-glucose + Prenol-45n teichoic acid => 45 UDP + Prenol-45n teichoic acid-glucose substituted | cytosol | 2.4.1.52 | - | -
anteisoheptadecanoyl-UDP-glucosyltransferase (monoglucosyl) | UDP-glucose + 1,2-Dianteisoheptadecanoyl-sn-glycerol => UDP + Monoglucosyl-1,2 dianteisoheptadecanoylglycerol | cytosol | - | - | -
anteisoheptadecanoyl-UDP-glucosyltransferase (diglucosyl) | UDP-glucose + Monoglucosyl-1,2 dianteisoheptadecanoylglycerol => UDP + Diglucosyl-1,2 dianteisoheptadecanoylglycerol | cytosol | - | - | -
anteisoheptadecanoyl-lipoteichoic acid synthesis (n=24), linked, unsubstituted | 24 CDPglycerol + Diglucosyl-1,2 dianteisoheptadecanoylglycerol => 24 CMP + 24 H+ + Anteisoheptadecanoyllipoteichoic acid (n=24), linked, unsubstituted | cytosol | 2.7.8.12 | - | -
anteisoheptadecanoyl-lipoteichoic acid synthesis (n=24), unlinked, D-alanine substituted | 24 ATP + 24 D-Alanine + Anteisoheptadecanoyllipoteichoic acid (n=24), linked, unsubstituted => 24 PPi + 24 AMP + 48 H+ + Anteisoheptadecanoyllipoteichoic acid (n=24), linked, D-alanine substituted | cytosol | - | spr1979 | -
anteisoheptadecanoyl-lipoteichoic acid synthesis (n=24), linked, N-acetylglucosamine substituted | 24 UDP-N-acetylglucosamine + Anteisoheptadecanoyllipoteichoic acid (n=24), linked, unsubstituted => 24 UDP + Anteisoheptadecanoyllipoteichoic acid (n=24), linked, N-acetyl-D-glucosamine | cytosol | 2.7.8.- | - | -
anteisoheptadecanoyl-lipoteichoic acid synthesis (n=24), linked, glucose substituted | 24 UDP-glucose + Anteisoheptadecanoyllipoteichoic acid (n=24), linked, unsubstituted => 24 UDP + Anteisoheptadecanoyllipoteichoic acid (n=24), linked, glucose substituted | cytosol | 2.4.1.52 | - | -
rxn12008 | Isopentenyldiphosphate + all-trans-Heptaprenyl diphosphate => PPi + H+ + Farnesylfarnesylgeraniol | cytosol | 2.5.1.- | - | -
TECA4S | H2O + 30 UDP-glucose + 30 UDP-N-acetyl-D-galactosamine => 30 UDP + 30 H+ + 30 UMP + tcam | cytosol | - | - | -
2-Deoxyuridine,2-oxoglutarate:oxygen oxidoreductase (2'-hydroxylating) | CO2 + Succinate + Uridine => O2 + 2-Oxoglutarate + Deoxyuridine | cytosol | 1.14.11.3 | - | -
menaquinone biosynthesis protein-related | 2-Oxoglutarate + H+ + Isochorismate => CO2 + Pyruvate + SHCHC | cytosol | 2.5.1.64, 4.1.1.71, 4.1.3.- | - | -
isoheptadecanoyl-UDP-glucosyltransferase (monoglucosyl) | UDP-glucose + 1,2-Diisoheptadecanoyl-sn-glycerol => UDP + Monoglucosyl-1,2 diisoheptadecanoylglycerol | cytosol | - | - | -
isoheptadecanoyl-UDP-glucosyltransferase (diglucosyl) | UDP-glucose + Monoglucosyl-1,2 diisoheptadecanoylglycerol => UDP + Diglucosyl-1,2 diisoheptadecanoylglycerol | cytosol | - | - | -
isoheptadecanoyl-lipoteichoic acid synthesis (n=24), linked, unsubstituted | 24 CDPglycerol + Diglucosyl-1,2 diisoheptadecanoylglycerol => 24 CMP + 24 H+ + Isoheptadecanoyllipoteichoic acid (n=24), linked, unsubstituted | cytosol | 2.7.8.12 | - | -
isoheptadecanoyl-lipoteichoic acid synthesis (n=24), unlinked, D-alanine substituted | 24 ATP + 24 D-Alanine + Isoheptadecanoyllipoteichoic acid (n=24), linked, unsubstituted => 24 PPi + 24 AMP + 48 H+ + Isoheptadecanoyllipoteichoic acid (n=24), linked, D-alanine substituted | cytosol | - | spr1979 | -
isoheptadecanoyl-lipoteichoic acid synthesis (n=24), linked, glucose substituted | 24 UDP-glucose + Isoheptadecanoyllipoteichoic acid (n=24), linked, unsubstituted => 24 UDP + Isoheptadecanoyllipoteichoic acid (n=24), linked, glucose substituted | cytosol | 2.4.1.52 | - | -
isoheptadecanoyl-lipoteichoic acid synthesis (n=24), linked, N-acetylglucosamine substituted | 24 UDP-N-acetylglucosamine + Isoheptadecanoyllipoteichoic acid (n=24), linked, unsubstituted => 24 UDP + Isoheptadecanoyllipoteichoic acid (n=24), linked, N-acetyl-D-glucosamine | cytosol | 2.7.8.- | - | -
stearoyl-UDP-glucosyltransferase (monoglucosyl) | UDP-glucose + 1,2-Diacyl-sn-glycerol dioctadecanoyl => UDP + Monoglucosyl-1,2 distearoylglycerol | cytosol | - | - | -
stearoyl-UDP-glucosyltransferase (diglucosyl) | UDP-glucose + Monoglucosyl-1,2 distearoylglycerol => UDP + Diglucosyl-1,2 distearoylglycerol | cytosol | - | - | -
stearoyl-lipoteichoic acid synthesis (n=24), linked, unsubstituted | 24 CDPglycerol + Diglucosyl-1,2 distearoylglycerol => 24 CMP + 24 H+ + Stearoyllipoteichoic acid (n=24), linked, unsubstituted | cytosol | 2.7.8.12 | - | -
stearoyl-lipoteichoic acid synthesis (n=24), unlinked, D-alanine substituted | 24 ATP + 24 D-Alanine + Stearoyllipoteichoic acid (n=24), linked, unsubstituted => 24 PPi + 24 AMP + 48 H+ + Stearoyllipoteichoic acid (n=24), linked, D-alanine substituted | cytosol | - | spr1979 | -
stearoyl-lipoteichoic acid synthesis (n=24), linked, glucose substituted | 24 UDP-glucose + Stearoyllipoteichoic acid (n=24), linked, unsubstituted => 24 UDP + Stearoyllipoteichoic acid (n=24), linked, glucose substituted | cytosol | 2.4.1.52 | - | -
stearoyl-lipoteichoic acid synthesis (n=24), linked, N-acetylglucosamine substituted | 24 UDP-N-acetylglucosamine + Stearoyllipoteichoic acid (n=24), linked, unsubstituted => 24 UDP + Stearoyllipoteichoic acid (n=24), linked, N-acetyl-D-glucosamine | cytosol | 2.7.8.- | - | -
2-octaprenylphenol hydroxylase | O2 + 2 2-Octaprenylphenol => 2 2-Octaprenyl-6-hydroxyphenol | cytosol | - | - | -
2-octaprenyl-6-methoxyphenol hydroxylase | O2 + 2-Octaprenyl-6-methoxyphenol => H2O + 2-Octaprenyl-6-methoxy-1,4-benzoquinone | cytosol | - | - | -
Adenosine 3',5'-bisphosphate 3'-phosphohydrolase | H2O + Adenosine 3-5-bisphosphate => Phosphate + AMP | cytosol | 3.1.3.7 | - | -
S-Adenosyl-L-methionine hydrolase | H+ + 5-Methylthioadenosine + L-Homoserine => H2O + S-Adenosyl-L-methionine | cytosol | 3.3.1.2 | - | -
peptide-methionine:thioredoxin-disulfide S-oxidoreductase | H2O + trdox + Peptide-L-methionine <=> trdrd + Peptide-L-methionine (R)-S-oxide | cytosol | 1.8.4.12 | spr1217 and spr0577 | -
hydrogen peroxide reductase (thioredoxin) | H2O2 + trdrd => 2 H2O + trdox | cytosol | 1.11.1.- | spr1602 | -